Lachnobacterium_bovis_C6A12_[LacbovC6A12_FD]-draft (thh32/MiMiC2): L-methionine degradation III
Organism: Lachnobacterium bovis C6A12
5 reactions and 4 genes.

1. pyruvate:thiamin diphosphate acetaldehydetransferase (decarboxylating), EC 4.1.1.1
   H+ + Pyruvate + TPP → CO2 + 2-Hydroxyethyl-ThPP  (cytosol)
   Genes: scaffold00006_73564_75279 or scaffold00013_12258_13958

2. rxn00544, EC 4.1.1.1
   TPP + Acetaldehyde ⇌ 2-Hydroxyethyl-ThPP  (cytosol)
   Genes: scaffold00006_73564_75279 or scaffold00013_12258_13958

3. pyruvate carboxy-lyase (acetaldehyde-forming), EC 4.1.1.1
   H+ + Pyruvate → CO2 + Acetaldehyde  (cytosol)
   Genes: scaffold00006_73564_75279 or scaffold00013_12258_13958

4. Propane-1,3-diol:NAD+ 1-oxidoreductase, EC 1.1.1.202
   H+ + NADH + Propanal ⇌ NAD + Optal  (cytosol)
   Genes: scaffold00003_5758_6798 or scaffold00007_162968_161769

5. 4-Methyl-2-oxopentanoate decarboxylase, EC 4.1.1.1
   H+ + 4MOP → CO2 + 3-Methylbutanal  (cytosol)
   Genes: scaffold00006_73564_75279 or scaffold00013_12258_13958